ecoli_k12 (kshitijtandon/fisabio-gapseq-workshop): dimethyl sulfide biosynthesis from methionine
Organism: an organism or community that the file does not name
4 reactions and 1 gene.

- H2O + L-Methionine -> NH3 + MTTL + 2-Oxobutyrate in the cytosol. L-methionine methanethiol-lyase (deaminating;2-oxobutanoate-forming) (EC 4.4.1.11), encoded by NP_418374.1. KEGG R00654; MetaNetX MNXR101474.
- H2O + Selenomethionine <-> NH3 + 2-Oxobutyrate + Methaneselenol in the cytosol. Selenomethionine methanethiol-lyase (deaminating) (EC 4.4.1.1, 4.2.1.15), encoded by NP_418374.1. KEGG R04770; MetaNetX MNXR109104.
- L-Methionine <-> MTTL + 2-Aminobut-2-enoate in the cytosol. L-methionine methanethiol-lyase (EC 4.4.1.11), encoded by NP_418374.1. KEGG R08635; MetaNetX MNXR112155.
- H2O + 2-Aminobut-2-enoate -> NH3 + 2-Oxobutyrate in the cytosol. 2-Aminobut-2-enoate aminohydrolase (spontaneous) (EC 4.4.1.1, 4.2.1.15), encoded by NP_418374.1. KEGG R08637; MetaNetX MNXR112157.